Toluene degradation - Pseudomonas syringae pv. syringae B728a
KEGG pathway psb00623
Organism: Pseudomonas syringae pv. syringae B728a (Prokaryotes > Bacteria > other Gammaproteobacteria > Pseudomonas)
The steps and any description are KEGG's general ones. This genome's genes are matched to them by orthology.
Class: Metabolism > Xenobiotics biodegradation and metabolism

## Reactions
Benzaldehyde => Benzoate. Benzaldehyde + NAD+ + H2O <=> Benzoate + NADH + H+ (R01419, EC 1.2.1.28). Catalysed by benzaldehyde dehydrogenase (NAD): Psyr_2734.
3-Hydroxybenzaldehyde => 3-Hydroxybenzoate. 3-Hydroxybenzaldehyde + NAD+ + H2O <=> 3-Hydroxybenzoate + NADH + H+ (R07667, EC 1.2.1.28). Catalysed by benzaldehyde dehydrogenase (NAD): Psyr_2734.
4-Hydroxybenzaldehyde => 4-Hydroxybenzoate. 4-Hydroxybenzaldehyde + NAD+ + H2O <=> 4-Hydroxybenzoate + NADH + H+ (R01293, EC 1.2.1.28). Catalysed by benzaldehyde dehydrogenase (NAD): Psyr_2734.
3-Chloro-2-methyldienelactone => 3-Chloro-2-methylmaleylacetate. 3-Chloro-2-methyldienelactone + H2O <=> 3-Chloro-2-methylmaleylacetate (R09220, EC 3.1.1.45). Catalysed by carboxymethylenebutenolidase: Psyr_2534.
2-Chloro-5-methyl-cis-dienelactone => 2-Chloro-5-methylmaleylacetate. 2-Chloro-5-methyl-cis-dienelactone + H2O <=> 2-Chloro-5-methylmaleylacetate (R09222, EC 3.1.1.45). Catalysed by carboxymethylenebutenolidase: Psyr_2534.
